Cardiolipin Biosynthesis CL(16:0/22:5(4Z,7Z,10Z,13Z,16Z)/18:1(11Z)/18:1(9Z)) (SMP0027359, PW028236)

Organism: Homo sapiens
Category: Metabolic

Summary:
Cardiolipin (CL) is an important component of the inner mitochondrial membrane where it constitutes about 20% of the total lipid composition. It is essential for the optimal function of numerous enzymes that are involved in mitochondrial energy metabolism. (Wikipedia) Cardiolipin biosynthesis occurs mainly in the mitochondria, but there also exists an alternative synthesis route for CDP-diacylglycerol that takes place in the endoplasmic reticulum. This second route may supplement this pathway. All membrane-localized enzymes are coloured dark green in the image. First, dihydroxyacetone phosphate (or glycerone phosphate) from glycolysis is used by the cytosolic enzyme glycerol-3-phosphate dehydrogenase [NAD(+)] to synthesize sn-glycerol 3-phosphate. Second, the mitochondrial outer membrane enzyme glycerol-3-phosphate acyltransferase esterifies an acyl-group to the sn-1 position of sn-glycerol 3-phosphate to form 1-acyl-sn-glycerol 3-phosphate (lysophosphatidic acid or LPA). Third, the enzyme 1-acyl-sn-glycerol-3-phosphate acyltransferase converts LPA into phosphatidic acid (PA or 1,2-diacyl-sn-glycerol 3-phosphate) by esterifying an acyl-group to the sn-2 position of the glycerol backbone. PA is then transferred to the inner mitochondrial membrane to continue cardiolipin synthesis. Fourth, magnesium-dependent phosphatidate cytidylyltransferase catalyzes the conversion of PA into CDP-diacylglycerol. Fifth, CDP-diacylglycerol--glycerol-3-phosphate 3-phosphatidyltransferase synthesizes phosphatidylglycerophosphate (PGP). Sixth, phosphatidylglycerophosphatase and protein-tyrosine phosphatase dephosphorylates PGP to form phosphatidylglycerol (PG). Last, cardiolipin synthase catalyzes the synthesis of cardiolipin by transferring a phosphatidyl group from a second CDP-diacylglycerol to PG. It requires a divalent metal cation cofactor.

Proteins:
Phosphatidate cytidylyltransferase 2 (CDS2, O95674); Cardiolipin synthase (CRLS1, Q9UJA2); CDP-diacylglycerol--glycerol-3-phosphate 3-phosphatidyltransferase, mitochondrial (PGS1, Q32NB8); Glycerol-3-phosphate acyltransferase 1, mitochondrial (GPAM, Q9HCL2); Glycerol-3-phosphate dehydrogenase [NAD(+)], cytoplasmic (GPD1, P21695); Phosphatidylglycerophosphatase and protein-tyrosine phosphatase 1 (PTPMT1, Q8WUK0); 1-acyl-sn-glycerol-3-phosphate acyltransferase epsilon (AGPAT5, Q9NUQ2)

Metabolites:
CDP-DG(16:0/22:5(4Z,7Z,10Z,13Z,16Z)); CDP-DG(18:1(11Z)/18:1(9Z)); CL(16:0/22:5(4Z,7Z,10Z,13Z,16Z)/18:1(11Z)/18:1(9Z)); Coenzyme A; Cytidine monophosphate; Cytidine triphosphate; Dihydroxyacetone phosphate; Glycerol 3-phosphate; Hydrogen Ion; LPA(16:0/0:0); NAD; NADH; Osbondoyl-CoA; PA(16:0/22:5(4Z,7Z,10Z,13Z,16Z)); PG(16:0/22:5(4Z,7Z,10Z,13Z,16Z)); PGP(16:0/22:5(4Z,7Z,10Z,13Z,16Z)); Palmityl-CoA; Phosphate; Pyrophosphate; Water

Reactions:
1. NADH + Dihydroxyacetone phosphate + Hydrogen Ion => NAD + Glycerol 3-phosphate; catalysed by Glycerol-3-phosphate dehydrogenase [NAD(+)], cytoplasmic (GPD1)
2. Palmityl-CoA + Glycerol 3-phosphate => Coenzyme A + LPA(16:0/0:0); catalysed by Glycerol-3-phosphate acyltransferase 1, mitochondrial (GPAM)
3. Osbondoyl-CoA + LPA(16:0/0:0) => Coenzyme A + PA(16:0/22:5(4Z,7Z,10Z,13Z,16Z)); catalysed by 1-acyl-sn-glycerol-3-phosphate acyltransferase epsilon (AGPAT5)
4. PA(16:0/22:5(4Z,7Z,10Z,13Z,16Z)) + Cytidine triphosphate => CDP-DG(16:0/22:5(4Z,7Z,10Z,13Z,16Z)) + Pyrophosphate; catalysed by Phosphatidate cytidylyltransferase 2 (CDS2); EC 2.7.7.41
5. CDP-DG(16:0/22:5(4Z,7Z,10Z,13Z,16Z)) + Glycerol 3-phosphate => Cytidine monophosphate + PGP(16:0/22:5(4Z,7Z,10Z,13Z,16Z)); catalysed by CDP-diacylglycerol--glycerol-3-phosphate 3-phosphatidyltransferase, mitochondrial (PGS1); EC 2.7.8.5
6. Water + PGP(16:0/22:5(4Z,7Z,10Z,13Z,16Z)) => PG(16:0/22:5(4Z,7Z,10Z,13Z,16Z)) + Phosphate; catalysed by Phosphatidylglycerophosphatase and protein-tyrosine phosphatase 1 (PTPMT1)
7. CDP-DG(18:1(11Z)/18:1(9Z)) + PG(16:0/22:5(4Z,7Z,10Z,13Z,16Z)) => Cytidine monophosphate + CL(16:0/22:5(4Z,7Z,10Z,13Z,16Z)/18:1(11Z)/18:1(9Z)); catalysed by Cardiolipin synthase (CRLS1)

Linked pathways:
Glycolysis via Dihydroxyacetone phosphate

References:
PMID 16678169, PMID 21173190, PMID 22409430, PMID 18238778, PMID 16460752, PMID 24549054, PMID 7772607, PMID 14702039, PMID 17974005